Metabolic pathways - Periplaneta americana (American cockroach) (part 4 of 9)
KEGG pathway pame01100
Organism: Periplaneta americana (American cockroach) (Eukaryotes > Animals > Insects > other Insecta)
Genes are placed on KEGG's reference pathway by orthology. The organism may not use every step.

[Lysine degradation, lysine => saccharopine => acetoacetyl-CoA (module M00032, partly present)]
1) L-Lysine <=> N6-(L-1,3-Dicarboxypropyl)-L-lysine. N6-(L-1,3-Dicarboxypropyl)-L-lysine + NADP+ + H2O <=> L-Lysine + 2-Oxoglutarate + NADPH + H+ (R00716, EC 1.5.1.8). Catalysed by alpha-aminoadipic semialdehyde synthase: LKRSDH (138707633).
2) N6-(L-1,3-Dicarboxypropyl)-L-lysine <=> L-2-Aminoadipate 6-semialdehyde. N6-(L-1,3-Dicarboxypropyl)-L-lysine + NAD+ + H2O <=> L-Glutamate + L-2-Aminoadipate 6-semialdehyde + NADH + H+ (R02313, EC 1.5.1.9). Catalysed by alpha-aminoadipic semialdehyde synthase: LKRSDH.
3) L-2-Aminoadipate 6-semialdehyde <=> L-2-Aminoadipate. L-2-Aminoadipate 6-semialdehyde + NAD+ + H2O <=> L-2-Aminoadipate + NADH + H+ (R03102, EC 1.2.1.31). Catalysed by aldehyde dehydrogenase family 7 member A1: Aldh7A1. Alternatively: L-2-Aminoadipate 6-semialdehyde + NADP+ + H2O <=> L-2-Aminoadipate + NADPH + H+ (R03103, EC 1.2.1.31). Catalysed by aldehyde dehydrogenase family 7 member A1: Aldh7A1.
4) L-2-Aminoadipate <=> 2-Oxoadipate. Reaction R01939. No gene is listed for this step.
5) 2-Oxoadipate + Enzyme N6-(lipoyl)lysine => [Dihydrolipoyllysine-residue succinyltransferase] S-glutaryldihydrolipoyllysine. 2-Oxoadipate + Enzyme N6-(lipoyl)lysine <=> [Dihydrolipoyllysine-residue succinyltransferase] S-glutaryldihydrolipoyllysine + CO2 (R01940, EC 1.2.4.-). Catalysed by 2-oxoadipate dehydrogenase E1 component: 138705069. Alternatively: 2-Oxoadipate + Thiamin diphosphate <=> 4-Carboxy-1-hydroxybutyryl-ThPP + CO2 (R13166, EC 1.2.4.-). Catalysed by 2-oxoadipate dehydrogenase E1 component: 138705069. Then: 4-Carboxy-1-hydroxybutyryl-ThPP + Enzyme N6-(lipoyl)lysine <=> [Dihydrolipoyllysine-residue succinyltransferase] S-glutaryldihydrolipoyllysine + Thiamin diphosphate (R13167, EC 1.2.4.-). Catalysed by 2-oxoadipate dehydrogenase E1 component: 138705069.
6) [Dihydrolipoyllysine-residue succinyltransferase] S-glutaryldihydrolipoyllysine => Glutaryl-CoA. Glutaryl-CoA + Enzyme N6-(dihydrolipoyl)lysine <=> CoA + [Dihydrolipoyllysine-residue succinyltransferase] S-glutaryldihydrolipoyllysine (R02571, EC 2.3.1.61). Catalysed by 2-oxoglutarate dehydrogenase E2 component (dihydrolipoamide succinyltransferase): 138701463.
- Alternative to steps 5-6: 2-Oxoadipate <=> Glutaryl-CoA. 2-Oxoadipate + CoA + NAD+ <=> Glutaryl-CoA + CO2 + NADH + H+ (R01933, EC 1.2.1.-). Catalysed by dihydrolipoyl dehydrogenase: 138715253; 2-oxoglutarate dehydrogenase E2 component (dihydrolipoamide succinyltransferase): 138701463; 2-oxoadipate dehydrogenase E1 component: 138705069.
7) New starting compound: Enzyme N6-(dihydrolipoyl)lysine <=> Enzyme N6-(lipoyl)lysine. Reaction R07618 (138715253), as in step 6 of module M00009.
8) From the product of step 6: Glutaryl-CoA <=> Crotonoyl-CoA. Glutaryl-CoA + Electron-transferring flavoprotein <=> Crotonoyl-CoA + Reduced electron-transferring flavoprotein + CO2 (R02488, EC 1.3.8.6). Catalysed by glutaryl-CoA dehydrogenase: 138707908.
9) Crotonoyl-CoA <=> (S)-3-Hydroxybutanoyl-CoA. Reaction R03026 (138701724, 138701725, 138705961, 138705962, Mtpalpha), as in step 26 of module M00087.
10) (S)-3-Hydroxybutanoyl-CoA <=> Acetoacetyl-CoA. Reaction R01975 (138700270), as in step 27 of module M00087.

[GPI-anchor biosynthesis, core oligosaccharide (module M00065, partly present)]
1) 1-Phosphatidyl-D-myo-inositol <=> (GlcNAc)1 (Ino-P)1. UDP-N-acetyl-D-glucosamine + 1-Phosphatidyl-D-myo-inositol <=> UDP + G00143 (R05916, EC 2.4.1.198). Catalysed by phosphatidylinositol N-acetylglucosaminyltransferase subunit A: PIG-A (138712478); phosphatidylinositol N-acetylglucosaminyltransferase subunit C: PIG-C (138704984); phosphatidylinositol N-acetylglucosaminyltransferase subunit Q: PIG-Q (138706696).
2) (GlcNAc)1 (Ino-P)1 <=> (GlcN)1 (Ino-P)1. G00143 + H2O <=> G00144 + Acetate (R05917, EC 3.5.1.89). Catalysed by N-acetylglucosaminylphosphatidylinositol deacetylase: PIG-L (138701237).
3) (GlcN)1 (Ino-P)1 <=> (GlcN)1 (Ino(acyl)-P)1. G00144 + Palmitoyl-CoA <=> G00145 + CoA (R05918, EC 2.3.-.-). Catalysed by glucosaminylphosphatidylinositol acyltransferase: 138699291.
4) (GlcN)1 (Ino(acyl)-P)1 <=> (GlcN)1 (Ino(acyl)-P)1 (Man)1. Dolichyl phosphate D-mannose + G00145 <=> Dolichyl phosphate + G00146 (R05919, EC 2.4.1.-). Catalysed by GPI mannosyltransferase 1 subunit M: PIG-M (138696454); GPI mannosyltransferase 1 subunit X: PIG-X (138705081).
5) (GlcN)1 (Ino(acyl)-P)1 (Man)1 <=> (GlcN)1 (Ino(acyl)-P)1 (Man)2. G00146 + Dolichyl phosphate D-mannose <=> G13128 + Dolichyl phosphate (R12350, EC 2.4.1.-). Catalysed by GPI mannosyltransferase 2: PIG-V (138707470).
6) (GlcN)1 (Ino(acyl)-P)1 (Man)2 <=> (GlcN)1 (Ino(acyl)-P)1 (Man)2 (EtN)1 (P)1. G13128 + Phosphatidylethanolamine <=> G00148 + 1,2-Diacyl-sn-glycerol (R12351, EC 2.7.-.-). Catalysed by GPI ethanolamine phosphate transferase 1: PIG-N (138699840).
7) (GlcN)1 (Ino(acyl)-P)1 (Man)2 (EtN)1 (P)1 <=> (GlcN)1 (Ino(acyl)-P)1 (Man)3 (EtN)1 (P)1. Dolichyl phosphate D-mannose + G00148 <=> Dolichyl phosphate + G00149 (R05922, EC 2.4.1.-). Catalysed by GPI mannosyltransferase 3: 138708833.
8) (GlcN)1 (Ino(acyl)-P)1 (Man)3 (EtN)1 (P)1 <=> (GlcN)1 (Ino(acyl)-P)1 (Man)3 (EtN)2 (P)2. Phosphatidylethanolamine + G00149 <=> 1,2-Diacyl-sn-glycerol + G13044 (R08107, EC 2.7.-.-). Catalysed by GPI ethanolamine phosphate transferase 3 subunit O: PIG-O (138695106).
9) (GlcN)1 (Ino(acyl)-P)1 (Man)3 (EtN)2 (P)2 <=> (GlcN)1 (Ino(acyl)-P)1 (Man)3 (EtN)3 (P)3. Phosphatidylethanolamine + G13044 <=> 1,2-Diacyl-sn-glycerol + G13152 (R12702, EC 2.7.-.-). Catalysed by ethanolamine phosphate transferase 2 subunit G: PIG-G (138699514).

[Photorespiration (module M00532, partly present)]
1) D-Ribulose 1,5-bisphosphate <=> 2-Phosphoglycolate + 3-Phospho-D-glycerate. Reaction R03140. No gene is listed for this step.
2) 2-Phosphoglycolate <=> Glycolate. 2-Phosphoglycolate + H2O <=> Glycolate + Orthophosphate (R01334, EC 3.1.3.18). Catalysed by phosphoglycolate phosphatase: 138694864, 138715379, 138715398.
3) Glycolate + Oxygen <=> Glyoxylate + Hydrogen peroxide (R00475, EC 1.1.3.15). Catalysed by (S)-2-hydroxy-acid oxidase: Hao (138713636).
4) Hydrogen peroxide => Oxygen. 2 Hydrogen peroxide <=> Oxygen + 2 H2O (R00009, EC 1.11.1.6). Catalysed by catalase: 138698640, 138698656, 138698668, 138704358, 138704361, 138704459, 138704581, 138704582, 138704583, 138704895, 138706093, 138706226, 138710113, 138712642.
5) From the product of step 3: Glyoxylate + L-Glutamate <=> 2-Oxoglutarate + Glycine. Glycine + 2-Oxoglutarate <=> Glyoxylate + L-Glutamate (R00372, EC 2.6.1.44). Catalysed by alanine-glyoxylate transaminase / (R)-3-amino-2-methylpropionate-pyruvate transaminase: 138703792; alanine-glyoxylate transaminase / serine-glyoxylate transaminase / serine-pyruvate transaminase: Agxt (138701209).
- Alternative to step 5: Glyoxylate <=> Glycine. L-Alanine + Glyoxylate <=> Pyruvate + Glycine (R00369, EC 2.6.1.44). Catalysed by alanine-glyoxylate transaminase / (R)-3-amino-2-methylpropionate-pyruvate transaminase: 138703792; alanine-glyoxylate transaminase / serine-glyoxylate transaminase / serine-pyruvate transaminase: Agxt.
6) Glycine <=> L-Serine. Reaction R00945 (138701785, 138715061), as in step 1 of module M00141.
7) L-Serine + Glyoxylate <=> Hydroxypyruvate + Glycine (R00588, EC 2.6.1.45). Catalysed by alanine-glyoxylate transaminase / serine-glyoxylate transaminase / serine-pyruvate transaminase: Agxt.
8) Hydroxypyruvate <=> D-Glycerate. D-Glycerate + NAD+ <=> Hydroxypyruvate + NADH + H+ (R01388, EC 1.1.1.81). Catalysed by glyoxylate/hydroxypyruvate reductase: 138712095, 138712097, 138712111. Alternatively: D-Glycerate + NADP+ <=> Hydroxypyruvate + NADPH + H+ (R01392, EC 1.1.1.79, 1.1.1.81). Catalysed by glyoxylate/hydroxypyruvate reductase: 138712095, 138712097, 138712111.
9) D-Glycerate <=> 3-Phospho-D-glycerate. Reaction R01514. No gene is listed for this step.
10) From the product of step 7: Glycine <=> Ammonia. Reaction R01221 (138714949, 138715253, 138695089, ppl), as in step 4 of module M00621.

[O-glycan biosynthesis, mannose type (core M3) (module M00872, partly present)]
1) Dolichyl phosphate D-mannose + [Protein]-L-serine <=> (Man)1 (Ser/Thr)1. Dolichyl phosphate D-mannose + [Protein]-L-serine <=> Dolichyl phosphate + G13027 (R07620, EC 2.4.1.109). Catalysed by dolichyl-phosphate-mannose-protein mannosyltransferase: tw (138693128), rt (138711144).
2) (Man)1 (Ser/Thr)1 <=> (GlcNAc)1 (Man)1 (Ser/Thr)1. Reaction R11407. No gene is listed for this step.
3) (GlcNAc)1 (Man)1 (Ser/Thr)1 <=> O-mannose core M3. G13087 + UDP-N-acetyl-D-galactosamine <=> O-mannose core M3 + UDP (R12292, EC 2.4.1.313). Catalysed by beta-1,3-N-acetylgalactosaminyltransferase 2: 138701802.
4) O-mannose core M3 <=> Phospho-core M3. Reaction R12293. No gene is listed for this step.
5) New starting compound: CTP + D-Ribitol 5-phosphate <=> CDP-ribitol. CTP + D-Ribitol 5-phosphate <=> Diphosphate + CDP-ribitol (R02921, EC 2.7.7.40). Catalysed by D-ribitol-5-phosphate cytidylyltransferase: 138694568.
6) CDP-ribitol + Phospho-core M3 <=> (GalNAc)1 (GlcNAc)1 (Man)1 (Rib-ol)1 (P)2 (Ser/Thr)1. Phospho-core M3 + CDP-ribitol <=> G13093 + CMP (R12294, EC 2.7.8.-). Catalysed by fukutin: 138699836.
7) (GalNAc)1 (GlcNAc)1 (Man)1 (Rib-ol)1 (P)2 (Ser/Thr)1 <=> (GalNAc)1 (GlcNAc)1 (Man)1 (Rib-ol)2 (P)3 (Ser/Thr)1. G13093 + CDP-ribitol <=> G13094 + CMP (R12295, EC 2.7.8.-). Catalysed by fukutin-related protein: 138691250.
8) (GalNAc)1 (GlcNAc)1 (Man)1 (Rib-ol)2 (P)3 (Ser/Thr)1 <=> (GalNAc)1 (GlcNAc)1 (Man)1 (Rib-ol)2 (Xyl)1 (P)3 (Ser/Thr)1. UDP-D-xylose + G13094 <=> UDP + G13095 (R12244, EC 2.4.2.61). Catalysed by alpha-dystroglycan beta1,4-xylosyltransferase: 138707839.
9) (GalNAc)1 (GlcNAc)1 (Man)1 (Rib-ol)2 (Xyl)1 (P)3 (Ser/Thr)1 <=> (GalNAc)1 (GlcA)1 (GlcNAc)1 (Man)1 (Rib-ol)2 (Xyl)1 (P)3 (Ser/Thr)1. G13095 + UDP-D-glucuronate <=> G13096 + UDP (R12296, EC 2.4.1.-). Catalysed by beta-1,4-glucuronyltransferase 1: 138708082, 138709940, 138710177, 138710214.
10) (GalNAc)1 (GlcA)1 (GlcNAc)1 (Man)1 (Rib-ol)2 (Xyl)1 (P)3 (Ser/Thr)1 <=> (GalNAc)1 (GlcA)1 (GlcNAc)1 (Man)1 (Rib-ol)2 (Xyl)2 (P)3 (Ser/Thr)1. G13096 + UDP-D-xylose <=> G13097 + UDP (R12297, EC 2.4.2.-). Catalysed by glycosyltransferase-like protein LARGE: 138709372.
11) (GalNAc)1 (GlcA)1 (GlcNAc)1 (Man)1 (Rib-ol)2 (Xyl)2 (P)3 (Ser/Thr)1 <=> (GalNAc)1 (GlcA)2 (GlcNAc)1 (Man)1 (Rib-ol)2 (Xyl)2 (P)3 (Ser/Thr)1. G13097 + UDP-D-glucuronate <=> G13098 + UDP (R12298, EC 2.4.1.-). Catalysed by glycosyltransferase-like protein LARGE: 138709372.

[Tetrahydrofolate biosynthesis, GTP => THF (module M00126, partly present)]
1) GTP <=> Formamidopyrimidine nucleoside triphosphate. Reaction R00428 (Pu), as in step 1 of module M00842.
2) Formamidopyrimidine nucleoside triphosphate <=> 2,5-Diaminopyrimidine nucleoside triphosphate. Reaction R05046 (Pu), as in step 2 of module M00842.
3) 2,5-Diaminopyrimidine nucleoside triphosphate <=> 2,5-Diamino-6-(5'-triphosphoryl-3',4'-trihydroxy-2'-oxopentyl)-amino-4-oxopyrimidine. Reaction R05048 (Pu), as in step 3 of module M00842.
4) 2,5-Diamino-6-(5'-triphosphoryl-3',4'-trihydroxy-2'-oxopentyl)-amino-4-oxopyrimidine <=> 7,8-Dihydroneopterin 3'-triphosphate. Reaction R04639 (Pu), as in step 4 of module M00842.
5) 7,8-Dihydroneopterin 3'-triphosphate <=> Dihydroneopterin phosphate. Reaction R04638. No gene is listed for this step.
6) Dihydroneopterin phosphate <=> 7,8-Dihydroneopterin. Reaction R04621. No gene is listed for this step.
- Alternative to steps 5-6: 7,8-Dihydroneopterin 3'-triphosphate <=> 7,8-Dihydroneopterin. 7,8-Dihydroneopterin 3'-triphosphate + 3 H2O <=> 7,8-Dihydroneopterin + 3 Orthophosphate (R04620, EC 3.1.3.1). Catalysed by alkaline phosphatase: 138691036, 138697021, 138697945, 138698478, 138698485, 138703643, 138704857, 138713584.
7) 7,8-Dihydroneopterin <=> 6-(Hydroxymethyl)-7,8-dihydropterin. Reaction R03504. No gene is listed for this step.
8) 6-(Hydroxymethyl)-7,8-dihydropterin <=> 6-Hydroxymethyl-7,8-dihydropterin diphosphate. Reaction R03503. No gene is listed for this step.
9) From the product of step 7: 6-(Hydroxymethyl)-7,8-dihydropterin <=> Dihydropteroate. Reaction R03066. No gene is listed for this step.
10) From the product of step 8: 6-Hydroxymethyl-7,8-dihydropterin diphosphate <=> Dihydropteroate. Reaction R03067. No gene is listed for this step.
11) Dihydropteroate <=> Dihydrofolate. ATP + Dihydropteroate + L-Glutamate <=> ADP + Orthophosphate + Dihydrofolate (R02237, EC 6.3.2.17). Catalysed by folylpolyglutamate synthase: 138704960.
12) Dihydrofolate <=> Tetrahydrofolate. Tetrahydrofolate + NAD+ <=> Dihydrofolate + NADH + H+ (R00936, EC 1.5.1.3). Catalysed by dihydrofolate reductase: 138701326, Dhfr (138715046). Alternatively: Tetrahydrofolate + NADP+ <=> Dihydrofolate + NADPH + H+ (R00939, EC 1.5.1.3). Catalysed by dihydrofolate reductase: 138701326, Dhfr.

[Methionine salvage pathway (module M00034, partly present)]
1) L-Methionine <=> S-Adenosyl-L-methionine. Reaction R00177 (138696653, Sam-S), as in step 1 of module M00035.
2) S-Adenosyl-L-methionine <=> S-Adenosylmethioninamine. S-Adenosyl-L-methionine + H+ <=> S-Adenosylmethioninamine + CO2 (R00178, EC 4.1.1.50). Catalysed by S-adenosylmethionine decarboxylase: SamDC (138716326).
3) S-Adenosylmethioninamine <=> 5'-Methylthioadenosine. S-Adenosylmethioninamine + Putrescine <=> 5'-Methylthioadenosine + Spermidine (R01920, EC 2.5.1.16). Catalysed by spermidine synthase: SpdS (138696903).
4) 5'-Methylthioadenosine <=> 5-Methylthio-D-ribose. Reaction R01401. No gene is listed for this step.
5) 5-Methylthio-D-ribose <=> S-Methyl-5-thio-D-ribose 1-phosphate. Reaction R04143. No gene is listed for this step.
- Alternative to steps 4-5: 5'-Methylthioadenosine <=> S-Methyl-5-thio-D-ribose 1-phosphate. 5'-Methylthioadenosine + Orthophosphate <=> Adenine + S-Methyl-5-thio-D-ribose 1-phosphate (R01402, EC 2.4.2.28). Catalysed by 5'-methylthioadenosine phosphorylase: Mtap (138699799).
6) S-Methyl-5-thio-D-ribose 1-phosphate <=> S-Methyl-5-thio-D-ribulose 1-phosphate (R04420, EC 5.3.1.23). Catalysed by methylthioribose-1-phosphate isomerase: 138695112.
7) S-Methyl-5-thio-D-ribulose 1-phosphate <=> 2,3-Diketo-5-methylthiopentyl-1-phosphate. S-Methyl-5-thio-D-ribulose 1-phosphate <=> 2,3-Diketo-5-methylthiopentyl-1-phosphate + H2O (R07392, EC 4.2.1.109). Catalysed by methylthioribulose-1-phosphate dehydratase: 138709596.
8) 2,3-Diketo-5-methylthiopentyl-1-phosphate <=> 2-Hydroxy-3-keto-5-methylthiopentenyl-1-phosphate. Reaction R07393. No gene is listed for this step.
9) 2-Hydroxy-3-keto-5-methylthiopentenyl-1-phosphate <=> 1,2-Dihydroxy-5-(methylthio)pent-1-en-3-one. Reaction R07394. No gene is listed for this step.
10) 1,2-Dihydroxy-5-(methylthio)pent-1-en-3-one <=> 4-Methylthio-2-oxobutanoic acid. 1,2-Dihydroxy-5-(methylthio)pent-1-en-3-one + Oxygen <=> 4-Methylthio-2-oxobutanoic acid + Formate (R07364, EC 1.13.11.54). Catalysed by 1,2-dihydroxy-3-keto-5-methylthiopentene dioxygenase: Adi1 (138713780).
11) 4-Methylthio-2-oxobutanoic acid <=> L-Methionine. 4-Methylthio-2-oxobutanoic acid + L-Glutamate <=> L-Methionine + 2-Oxoglutarate (R07396, EC 2.6.1.5). Catalysed by tyrosine aminotransferase: Tat.

[De novo pyrimidine biosynthesis, glutamine (+ PRPP) => UMP (module M00051, partly present)]
1) L-Glutamine <=> Carbamoyl phosphate. 2 ATP + L-Glutamine + HCO3- + H2O <=> 2 ADP + Orthophosphate + L-Glutamate + Carbamoyl phosphate (R00575, EC 6.3.5.5). Catalysed by carbamoyl-phosphate synthase / aspartate carbamoyltransferase / dihydroorotase: r (138696230).
2) Carbamoyl phosphate <=> N-Carbamoyl-L-aspartate. Carbamoyl phosphate + L-Aspartate <=> Orthophosphate + N-Carbamoyl-L-aspartate (R01397, EC 2.1.3.2). Catalysed by carbamoyl-phosphate synthase / aspartate carbamoyltransferase / dihydroorotase: r.
3) N-Carbamoyl-L-aspartate <=> (S)-Dihydroorotate. (S)-Dihydroorotate + H2O <=> N-Carbamoyl-L-aspartate (R01993, EC 3.5.2.3). Catalysed by carbamoyl-phosphate synthase / aspartate carbamoyltransferase / dihydroorotase: r.
4) (S)-Dihydroorotate <=> Orotate. (S)-Dihydroorotate + Quinone <=> Orotate + Hydroquinone (R01868, EC 1.3.5.2). Catalysed by dihydroorotate dehydrogenase: Dhod (138713947).
5) Orotate + 5-Phospho-alpha-D-ribose 1-diphosphate <=> Orotidine 5'-phosphate. Orotidine 5'-phosphate + Diphosphate <=> Orotate + 5-Phospho-alpha-D-ribose 1-diphosphate (R01870, EC 2.4.2.10). Catalysed by uridine monophosphate synthetase: r-l (138701790).
6) Orotidine 5'-phosphate <=> UMP. Orotidine 5'-phosphate <=> UMP + CO2 (R00965, EC 4.1.1.23). Catalysed by uridine monophosphate synthetase: r-l.

[Malonate semialdehyde pathway, propanoyl-CoA => acetyl-CoA (module M00013, partly present)]
1) Propanoyl-CoA <=> Propenoyl-CoA. Electron-transferring flavoprotein + Propanoyl-CoA <=> Reduced electron-transferring flavoprotein + Propenoyl-CoA (R04432, EC 1.3.8.1). Catalysed by butyryl-CoA dehydrogenase: Arc42, 138715216. Alternatively: Propanoyl-CoA + Oxygen <=> Propenoyl-CoA + Hydrogen peroxide (R12356, EC 1.3.3.6). Catalysed by acyl-CoA oxidase: 138715710.
2) Propenoyl-CoA <=> 3-Hydroxypropionyl-CoA. 3-Hydroxypropionyl-CoA <=> Propenoyl-CoA + H2O (R03045, EC 4.2.1.17). Catalysed by enoyl-CoA hydratase: 138701724, 138701725, 138705961, 138705962; enoyl-CoA hydratase / long-chain 3-hydroxyacyl-CoA dehydrogenase: Mtpalpha.
3) 3-Hydroxypropionyl-CoA <=> 3-Hydroxypropanoate. 3-Hydroxypropanoate + CoA <=> 3-Hydroxypropionyl-CoA + H2O (R03158, EC 3.1.2.4). Catalysed by 3-hydroxyisobutyryl-CoA hydrolase: Hibch (138701545).
4) 3-Hydroxypropanoate <=> 3-Oxopropanoate. Reaction R01608. No gene is listed for this step.
5) 3-Oxopropanoate <=> Acetyl-CoA. 3-Oxopropanoate + CoA + NAD+ <=> Acetyl-CoA + CO2 + NADH + H+ (R00705, EC 1.2.1.18, 1.2.1.27). Catalysed by malonate-semialdehyde dehydrogenase (acetylating) / methylmalonate-semialdehyde dehydrogenase: 138710722. Alternatively: 3-Oxopropanoate + CoA + NADP+ <=> Acetyl-CoA + CO2 + NADPH + H+ (R00706, EC 1.2.1.18). Catalysed by malonate-semialdehyde dehydrogenase (acetylating) / methylmalonate-semialdehyde dehydrogenase: 138710722.

[Purine degradation, xanthine => urea (module M00546, partly present)]
1) Xanthine <=> Urate. Reaction R02103 (138700323, 138700325, 138707855, 138707859, 138708125), as in step 7 of module M00958. Alternatively: Reaction R02107 (138700323, 138700325, 138707855, 138707859, 138708125), as in step 7 of module M00958.
2) Urate <=> 5-Hydroxyisourate. Urate + Oxygen + H2O <=> 5-Hydroxyisourate + Hydrogen peroxide (R02106, EC 1.7.3.3). Catalysed by urate oxidase: Uro (138703502).
3) 5-Hydroxyisourate <=> 5-Hydroxy-2-oxo-4-ureido-2,5-dihydro-1H-imidazole-5-carboxylate. Reaction R06601. No gene is listed for this step.
4) 5-Hydroxy-2-oxo-4-ureido-2,5-dihydro-1H-imidazole-5-carboxylate <=> (S)-Allantoin. 5-Hydroxy-2-oxo-4-ureido-2,5-dihydro-1H-imidazole-5-carboxylate <=> (S)-Allantoin + CO2 (R06604, EC 4.1.1.97). Catalysed by 2-oxo-4-hydroxy-4-carboxy-5-ureidoimidazoline decarboxylase: 138696987.
5) (S)-Allantoin <=> Allantoate. (S)-Allantoin + H2O <=> Allantoate (R02425, EC 3.5.2.5). Catalysed by allantoinase: 138700884.
6) Allantoate <=> Urea. Allantoate + H2O <=> (S)-Ureidoglycolate + Urea (R02422, EC 3.5.3.4). Catalysed by allantoicase: 138710502.

[beta-Oxidation, peroxisome, tri/dihydroxycholestanoyl-CoA => choloyl/chenodeoxycholoyl-CoA (module M00862, partly present)]
1) (25S)-3alpha,7alpha,12alpha-Trihydroxy-5beta-cholestan-26-oyl-CoA <=> (24E)-3alpha,7alpha,12alpha-Trihydroxy-5beta-cholest-24-enoyl-CoA. Reaction R08735. No gene is listed for this step.
2) (24E)-3alpha,7alpha,12alpha-Trihydroxy-5beta-cholest-24-enoyl-CoA <=> (24R,25R)-3alpha,7alpha,12alpha,24-Tetrahydroxy-5beta-cholestanoyl-CoA. (24R,25R)-3alpha,7alpha,12alpha,24-Tetrahydroxy-5beta-cholestanoyl-CoA <=> (24E)-3alpha,7alpha,12alpha-Trihydroxy-5beta-cholest-24-enoyl-CoA + H2O (R04813, EC 4.2.1.107). Catalysed by (3R)-3-hydroxyacyl-CoA dehydrogenase / 3a,7a,12a-trihydroxy-5b-cholest-24-enoyl-CoA hydratase / enoyl-CoA hydratase 2: Mfe2.
3) (24R,25R)-3alpha,7alpha,12alpha,24-Tetrahydroxy-5beta-cholestanoyl-CoA <=> 3alpha,7alpha,12alpha-Trihydroxy-5beta-24-oxocholestanoyl-CoA. (24R,25R)-3alpha,7alpha,12alpha,24-Tetrahydroxy-5beta-cholestanoyl-CoA + NAD+ <=> 3alpha,7alpha,12alpha-Trihydroxy-5beta-24-oxocholestanoyl-CoA + NADH + H+ (R04812, EC 1.1.1.-). Catalysed by (3R)-3-hydroxyacyl-CoA dehydrogenase / 3a,7a,12a-trihydroxy-5b-cholest-24-enoyl-CoA hydratase / enoyl-CoA hydratase 2: Mfe2.
4) 3alpha,7alpha,12alpha-Trihydroxy-5beta-24-oxocholestanoyl-CoA <=> Choloyl-CoA. Propanoyl-CoA + Choloyl-CoA <=> CoA + 3alpha,7alpha,12alpha-Trihydroxy-5beta-24-oxocholestanoyl-CoA (R03719, EC 2.3.1.176). Catalysed by sterol carrier protein 2: ScpX.
5) New starting compound: (25S)-3alpha,7alpha-Dihydroxy-5beta-cholestanoyl-CoA <=> (24E)-3alpha,7alpha-Dihydroxy-5beta-cholest-24-enoyl-CoA. Reaction R08740. No gene is listed for this step.
6) (24E)-3alpha,7alpha-Dihydroxy-5beta-cholest-24-enoyl-CoA <=> (24R,25R)-3alpha,7alpha,24-Trihydroxy-5beta-cholestanoyl-CoA. (24E)-3alpha,7alpha-Dihydroxy-5beta-cholest-24-enoyl-CoA + H2O <=> (24R,25R)-3alpha,7alpha,24-Trihydroxy-5beta-cholestanoyl-CoA (R04809, EC 4.2.1.107). Catalysed by (3R)-3-hydroxyacyl-CoA dehydrogenase / 3a,7a,12a-trihydroxy-5b-cholest-24-enoyl-CoA hydratase / enoyl-CoA hydratase 2: Mfe2.
7) (24R,25R)-3alpha,7alpha,24-Trihydroxy-5beta-cholestanoyl-CoA <=> 3alpha,7alpha-Dihydroxy-5beta-24-oxocholestanoyl-CoA. (24R,25R)-3alpha,7alpha,24-Trihydroxy-5beta-cholestanoyl-CoA + NAD+ <=> 3alpha,7alpha-Dihydroxy-5beta-24-oxocholestanoyl-CoA + NADH + H+ (R04810, EC 1.1.1.-). Catalysed by (3R)-3-hydroxyacyl-CoA dehydrogenase / 3a,7a,12a-trihydroxy-5b-cholest-24-enoyl-CoA hydratase / enoyl-CoA hydratase 2: Mfe2.
8) 3alpha,7alpha-Dihydroxy-5beta-24-oxocholestanoyl-CoA <=> Chenodeoxycholoyl-CoA. Propanoyl-CoA + Chenodeoxycholoyl-CoA <=> CoA + 3alpha,7alpha-Dihydroxy-5beta-24-oxocholestanoyl-CoA (R04811, EC 2.3.1.176). Catalysed by sterol carrier protein 2: ScpX.

[Heme biosynthesis, bacteria, glutamyl-tRNA => coproporphyrin III => heme (module M00926, partly present)]
1) L-Glutamyl-tRNA(Glu) <=> (S)-4-Amino-5-oxopentanoate. Reaction R04109. No gene is listed for this step.
2) (S)-4-Amino-5-oxopentanoate <=> 5-Aminolevulinate. Reaction R02272. No gene is listed for this step.
3) 5-Aminolevulinate <=> Porphobilinogen. Reaction R00036 (138707906, 138714006), as in step 2 of module M00868.
4) Porphobilinogen <=> Hydroxymethylbilane. Reaction R00084 (Hmbs), as in step 3 of module M00868.
5) Hydroxymethylbilane <=> Uroporphyrinogen III. Reaction R03165 (138694342), as in step 4 of module M00868.
6) Uroporphyrinogen III <=> Coproporphyrinogen III. Reaction R03197 (Urod), as in step 5 of module M00868.
7) Coproporphyrinogen III <=> Coproporphyrin III. Coproporphyrinogen III + 3 Oxygen <=> Coproporphyrin III + 3 Hydrogen peroxide (R04178, EC 1.3.3.15). Catalysed by protoporphyrinogen/coproporphyrinogen III oxidase: Ppox.
8) Coproporphyrin III <=> Fe-coproporphyrin III. Fe-coproporphyrin III + 2 H+ <=> Coproporphyrin III + Fe2+ (R11329, EC 4.99.1.9). Catalysed by protoporphyrin/coproporphyrin ferrochelatase: FeCH.
9) Fe-coproporphyrin III <=> Heme. Reaction R11522. No gene is listed for this step.

[Juvenile hormone biosynthesis, insects, farnesyl-PP => juvenile hormone III (module M01047, partly present)]
1) trans,trans-Farnesyl diphosphate <=> (2E,6E)-Farnesol. Reaction R08144. No gene is listed for this step.
2) (2E,6E)-Farnesol <=> 2-trans,6-trans-Farnesal. (2E,6E)-Farnesol + NADP+ <=> 2-trans,6-trans-Farnesal + NADPH + H+ (R03264, EC 1.1.1.216). Catalysed by NADP+-dependent farnesol dehydrogenase: 138696531, 138700924, 138700925, 138700926, 138700927, 138700928, 138700929, 138700930, 138700934, 138700939, 138700941, 138700942, 138700944, 138700945, 138700946, 138700949, 138700950, 138700951, 138700952, 138700953, 138700954, 138700956, 138700957, 138700958, 138700959, 138700960, 138700961, 138700962, 138700963, 138701403, 138701929, 138702149, 138702173, 138706111, 138706114, 138706115, 138712446, 138712447, 138712448.
3) 2-trans,6-trans-Farnesal <=> Farnesoic acid. 2-trans,6-trans-Farnesal + NAD+ + H2O <=> Farnesoic acid + NADH + H+ (R08146, EC 1.2.1.3). Catalysed by aldehyde dehydrogenase (NAD+): 138701584, 138701756, Aldh, 138709088.
4) Farnesoic acid <=> Methyl farnesoate. Farnesoic acid + S-Adenosyl-L-methionine <=> Methyl farnesoate + S-Adenosyl-L-homocysteine (R08147, EC 2.1.1.325). Catalysed by juvenile hormone-III synthase: 138694872, 138694874, 138694875, 138694876, 138694877, 138694878, 138694879, 138694880, 138694881, 138694882, 138694883, 138694884, 138694885, 138695168, 138695169.
5) Methyl farnesoate <=> Juvenile hormone III. Methyl farnesoate + [Reduced NADPH---hemoprotein reductase] + Oxygen <=> Juvenile hormone III + [Oxidized NADPH---hemoprotein reductase] + H2O (R08148, EC 1.14.14.127). Catalysed by methyl farnesoate epoxidase / farnesoate epoxidase: 138692873, 138692874, 138692875, 138692880, 138704537, 138704538, 138709375, 138709376, 138709377, 138713168.
6) From the product of step 3: Farnesoic acid <=> Juvenile hormone III acid. Farnesoic acid + [Reduced NADPH---hemoprotein reductase] + Oxygen <=> Juvenile hormone III acid + [Oxidized NADPH---hemoprotein reductase] + H2O (R10925, EC 1.14.14.128). Catalysed by methyl farnesoate epoxidase / farnesoate epoxidase: 138692873, 138692874, 138692875, 138692880, 138704537, 138704538, 138709375, 138709376, 138709377, 138713168.
7) Juvenile hormone III acid <=> Juvenile hormone III. Juvenile hormone III acid + S-Adenosyl-L-methionine <=> Juvenile hormone III + S-Adenosyl-L-homocysteine (R08151, EC 2.1.1.325). Catalysed by juvenile hormone-III synthase: 138694872, 138694874, 138694875, 138694876, 138694877, 138694878, 138694879, 138694880, 138694881, 138694882, 138694883, 138694884, 138694885, 138695168, 138695169.

[N-glycan biosynthesis, complex type (module M00075, partly present)]
1) (GlcNAc)3 (Man)5 (Asn)1 <=> (GlcNAc)3 (Man)3 (Asn)1. G00013 + 2 H2O <=> G00014 + 2 alpha-D-Mannose (R05984, EC 3.2.1.114). Catalysed by alpha-mannosidase II: alpha-Man-IIa (138699951).
2) (GlcNAc)3 (Man)3 (Asn)1 <=> (GlcNAc)4 (Man)3 (Asn)1. UDP-N-acetyl-D-glucosamine + G00014 <=> UDP + G00015 (R05985, EC 2.4.1.143). Catalysed by alpha-1,6-mannosyl-glycoprotein beta-1,2-N-acetylglucosaminyltransferase: Mgat2 (138713315).
3) (GlcNAc)4 (Man)3 (Asn)1 <=> (GlcNAc)5 (Man)3 (Asn)1. UDP-N-acetyl-D-glucosamine + G00015 <=> UDP + G00019 (R05986, EC 2.4.1.144). Catalysed by beta-1,4-mannosyl-glycoprotein beta-1,4-N-acetylglucosaminyltransferase: Mgat3 (138701800).
4) From the product of step 2: (GlcNAc)4 (Man)3 (Asn)1 <=> (GlcNAc)5 (Man)3 (Asn)1. UDP-N-acetyl-D-glucosamine + G00015 <=> UDP + G00020 (R05987, EC 2.4.1.145). Catalysed by alpha-1,3-mannosylglycoprotein beta-1,4-N-acetylglucosaminyltransferase A/B: Mgat4a (138692006).
5) (GlcNAc)5 (Man)3 (Asn)1 <=> (GlcNAc)6 (Man)3 (Asn)1. Reaction R05991. No gene is listed for this step.
6) (GlcNAc)6 (Man)3 (Asn)1 <=> (GlcNAc)7 (Man)3 (Asn)1. Reaction R05992. No gene is listed for this step.
7) From the product of step 2: (GlcNAc)4 (Man)3 (Asn)1 <=> Core fucose. GDP-L-fucose + G00015 <=> GDP + Core fucose (R05988, EC 2.4.1.68). Catalysed by glycoprotein 6-alpha-L-fucosyltransferase: FucT6 (138698035).
8) Core fucose <=> (Gal)2 (GlcNAc)4 (LFuc)1 (Man)3 (Asn)1. Reaction R05989. No gene is listed for this step.
9) (Gal)2 (GlcNAc)4 (LFuc)1 (Man)3 (Asn)1 <=> DS 3. Reaction R05990. No gene is listed for this step.

[NAD biosynthesis, tryptophan => quinolinate => NAD (module M00912, partly present)]
1) L-Tryptophan <=> L-Formylkynurenine. L-Tryptophan + Oxygen <=> L-Formylkynurenine (R00678, EC 1.13.11.11). Catalysed by tryptophan 2,3-dioxygenase: v (138698472).
2) L-Formylkynurenine <=> L-Kynurenine. L-Formylkynurenine + H2O <=> Formate + L-Kynurenine (R01959, EC 3.5.1.9). Catalysed by arylformamidase: KFase (138705951).
3) L-Kynurenine <=> 3-Hydroxy-L-kynurenine. L-Kynurenine + Oxygen + NADPH + H+ <=> 3-Hydroxy-L-kynurenine + NADP+ + H2O (R01960, EC 1.14.13.9). Catalysed by kynurenine 3-monooxygenase: cn (138704711).
4) 3-Hydroxy-L-kynurenine <=> 3-Hydroxyanthranilate. Reaction R02668. No gene is listed for this step.
5) 3-Hydroxyanthranilate <=> 2-Amino-3-carboxymuconate semialdehyde. Reaction R02665. No gene is listed for this step.
6) 2-Amino-3-carboxymuconate semialdehyde <=> Quinolinate. Quinolinate + H2O <=> 2-Amino-3-carboxymuconate semialdehyde (R04293). Non-enzymatic.
7) Quinolinate <=> Nicotinate D-ribonucleotide. Reaction R03348. No gene is listed for this step.
8) Nicotinate D-ribonucleotide <=> Deamino-NAD+. ATP + Nicotinate D-ribonucleotide <=> Diphosphate + Deamino-NAD+ (R03005, EC 2.7.7.1, 2.7.7.18). Catalysed by nicotinamide mononucleotide adenylyltransferase: Nmnat (138697739).
9) Deamino-NAD+ <=> NAD+. ATP + Deamino-NAD+ + L-Glutamine + H2O <=> AMP + Diphosphate + NAD+ + L-Glutamate (R00257, EC 6.3.5.1). Catalysed by NAD+ synthase (glutamine-hydrolysing): Nadsyn (138706068).

[Keratan sulfate degradation (module M00079, partly present)]
1) Keratan sulfate <=> (Gal)2 (GlcNAc)2 (S)3. Reaction R07805. No gene is listed for this step.
2) (Gal)2 (GlcNAc)2 (S)3 <=> (Gal)2 (GlcNAc)2 (S)2. Reaction R07806. No gene is listed for this step.
3) (Gal)2 (GlcNAc)2 (S)2 <=> (Gal)1 (GlcNAc)2 (S)2. G01977 + H2O <=> G13073 + D-Galactose (R07807, EC 3.2.1.23). Catalysed by beta-galactosidase: 138695354, 138696483.
4) (Gal)1 (GlcNAc)2 (S)2 <=> (Gal)1 (GlcNAc)2 (S)1. G13073 + H2O <=> G13074 + Sulfate (R07808, EC 3.1.6.14). Catalysed by N-acetylglucosamine-6-sulfatase: 138707531.
5) (Gal)1 (GlcNAc)2 (S)1 <=> (Gal)1 (GlcNAc)1 (S)1. G13074 + H2O <=> G01391 + N-Acetyl-D-glucosamine (R07809, EC 3.2.1.52). Catalysed by hexosaminidase: 138696861, Hexo2 (138703788), Hexo1 (138713432).
- Alternative to steps 4-5: (Gal)1 (GlcNAc)2 (S)2 <=> (Gal)1 (GlcNAc)1 (S)1. G13073 + H2O <=> G01391 + N-Acetyl-D-glucosamine 6-sulfate (R07810, EC 3.2.1.52). Catalysed by hexosaminidase: 138696861, Hexo2, Hexo1.

[Adenine ribonucleotide biosynthesis, IMP => ADP,ATP (module M00049, partly present)]
1) IMP <=> N6-(1,2-Dicarboxyethyl)-AMP. GTP + IMP + L-Aspartate <=> GDP + Orthophosphate + N6-(1,2-Dicarboxyethyl)-AMP (R01135, EC 6.3.4.4). Catalysed by adenylosuccinate synthase: Adss (138699735).
2) N6-(1,2-Dicarboxyethyl)-AMP <=> AMP. Reaction R01083. No gene is listed for this step.
3) AMP => ADP. ATP + AMP <=> 2 ADP (R00127, EC 2.7.4.3). Catalysed by adenylate kinase: 138692596, Ak1 (138694364), Ak2 (138705623); adenylate kinase: Ak6 (138712388). Alternatively: Nucleoside triphosphate + AMP <=> NDP + ADP (R00333, EC 2.7.4.10). Catalysed by nucleoside-triphosphate--adenylate kinase: Ak3 (138707787).
4) ADP <=> ATP. ATP + NDP <=> ADP + Nucleoside triphosphate (R00331, EC 2.7.4.6). Catalysed by nucleoside-diphosphate kinase: nmdyn-D7, 138707848, awd, 138713338.

[Catecholamine biosynthesis, tyrosine => dopamine => noradrenaline => adrenaline (module M00042, partly present)]
1) L-Tyrosine <=> 3,4-Dihydroxy-L-phenylalanine. Tetrahydrobiopterin + L-Tyrosine + Oxygen <=> 3,4-Dihydroxy-L-phenylalanine + Dihydrobiopterin + H2O (R01815, EC 1.14.16.2). Catalysed by tyrosine 3-monooxygenase: ple (138702821).
2) 3,4-Dihydroxy-L-phenylalanine <=> Dopamine. 3,4-Dihydroxy-L-phenylalanine <=> Dopamine + CO2 (R02080, EC 4.1.1.28). Catalysed by aromatic-L-amino-acid/L-tryptophan decarboxylase: 138706390, 138706391, Ddc (138706393).
3) Dopamine <=> L-Noradrenaline. Dopamine + 2 Ascorbate + Oxygen <=> L-Noradrenaline + 2 Monodehydroascorbate + H2O (R02535, EC 1.14.17.1). Catalysed by dopamine beta-monooxygenase: Tbh (138696188).
4) L-Noradrenaline <=> L-Adrenaline. Reaction R02533. No gene is listed for this step.

[Glycogen biosynthesis, glucose-1P => glycogen/starch (module M00854, partly present)]
1) D-Glucose 1-phosphate <=> UDP-glucose. Reaction R00289 (UGP), as in step 3 of module M00549.
2) UDP-glucose <=> Amylose. UDP-glucose + Amylose <=> UDP + Amylose (R00292, EC 2.4.1.11). Catalysed by glycogen synthase: Glys (138706157).
3) From the substrate of step 1: D-Glucose 1-phosphate <=> ADP-glucose. Reaction R00948. No gene is listed for this step.
4) ADP-glucose <=> Amylose. Reaction R02421. No gene is listed for this step.
5) Amylose <=> Starch (R02110, EC 2.4.1.18). Catalysed by 1,4-alpha-glucan branching enzyme: AGBE (138707866).

[Lipoic acid biosynthesis, plants and bacteria, octanoyl-ACP => dihydrolipoyl-E2/H (module M00881, partly present)]
1) Octanoyl-[acp] <=> [Lipoyl-carrier protein E2]-N6-octanoyl-L-lysine. Octanoyl-[acp] + Lipoyl-carrier protein E2 <=> [Lipoyl-carrier protein E2]-N6-octanoyl-L-lysine + Acyl-carrier protein (R12427, EC 2.3.1.181). Catalysed by lipoyltransferase 1: Lipt1 (138703199).
2) [Lipoyl-carrier protein E2]-N6-octanoyl-L-lysine <=> Enzyme N6-(dihydrolipoyl)lysine. [Lipoyl-carrier protein E2]-N6-octanoyl-L-lysine + [Fe-S] cluster scaffold protein carrying a [4Fe-4S]2+ cluster + 2 S-Adenosyl-L-methionine + 2 Reduced [2Fe-2S] ferredoxin + 8 H+ <=> Enzyme N6-(dihydrolipoyl)lysine + [Fe-S] cluster scaffold protein + 2 Hydrogen sulfide + 4 Fe2+ + 2 L-Methionine + 2 5'-Deoxyadenosine + 2 Oxidized [2Fe-2S] ferredoxin (R12423, EC 2.8.1.8). Catalysed by lipoyl synthase: Las (138696804).
3) From the substrate of step 1: Octanoyl-[acp] <=> [Glycine cleavage system H]-N6-octanoyl-L-lysine. Reaction R12428. No gene is listed for this step.
4) [Glycine cleavage system H]-N6-octanoyl-L-lysine <=> Dihydrolipoylprotein. [Glycine cleavage system H]-N6-octanoyl-L-lysine + [Fe-S] cluster scaffold protein carrying a [4Fe-4S]2+ cluster + 2 S-Adenosyl-L-methionine + 2 Reduced [2Fe-2S] ferredoxin + 8 H+ <=> Dihydrolipoylprotein + [Fe-S] cluster scaffold protein + 2 Hydrogen sulfide + 4 Fe2+ + 2 L-Methionine + 2 5'-Deoxyadenosine + 2 Oxidized [2Fe-2S] ferredoxin (R12424, EC 2.8.1.8). Catalysed by lipoyl synthase: Las.

[C19-Steroid hormone biosynthesis, pregnenolone => testosterone => dihydrotestosterone (module M00976, partly present)]
1) Pregnenolone <=> 17alpha-Hydroxypregnenolone. Reaction R03783. No gene is listed for this step.
